One subsystem of Haemophilus influenzae Rd KW20 (ModelSEED/ProjectNotebooks), a genome-scale metabolic model of Haemophilus influenzae Rd KW20: 9 reactions and 7 genes.
The model file names no subsystems; reactions are grouped by the subsystem or pathway that their identifiers have in BiGG, VMH, KEGG or MetaCyc, so a group may be only a fragment of its pathway.

1. GTP 7,8-8,9-dihydrolase (pyrophosphate-forming), EC 3.5.4.25
   3 H2O + GTP => H+ + Formate + PPi + 2,5-Diamino-6-(5'-phosphoribosylamino)-4-pyrimidineone  (cytosol)
   Genes: peg_201

2. 2,5-Diamino-6-hydroxy-4-(5-phosphoribosylamino)-pyrimidine, EC 3.5.4.26
   H2O + H+ + 2,5-Diamino-6-(5'-phosphoribosylamino)-4-pyrimidineone => 5-Amino-6--5-phosphoribosylaminouracil + NH3  (cytosol)
   Genes: peg_910

3. 5-amino-6-(5-phosphoribitylamino)uracil:NADP+ 1'-oxidoreductase, EC 1.1.1.193
   NADP + 5-Amino-6--5-phosphoribitylaminouracil <=> 5-Amino-6--5-phosphoribosylaminouracil + NADPH + H+  (cytosol)
   Genes: peg_910

4. pyrimidine phosphatase, EC 3.1.3.-, 3.1.3.104
   H2O + 5-Amino-6--5-phosphoribitylaminouracil => Phosphate + H+ + 4--1-D-Ribitylamino-5-aminouracil  (cytosol)
   Genes: GAP

5. 6,7-Dimethyl-8-(1-D-ribityl)lumazine:6,7-dimethyl-8-(1-D-ribityl), EC 2.5.1.78
   3-4-dihydroxy-2-butanone4-phosphate + 4--1-D-Ribitylamino-5-aminouracil <=> 6-7-Dimethyl-8--1-D-ribityllumazine + 2 H2O + Phosphate + H+  (cytosol)
   Genes: peg_1241

6. 6,7-Dimethyl-8-(1-D-ribityl)lumazine:6,7-dimethyl-8-(1-D-ribityl), EC 2.5.1.9
   2 6-7-Dimethyl-8--1-D-ribityllumazine => Riboflavin + 4--1-D-Ribitylamino-5-aminouracil  (cytosol)
   Genes: peg_1529

7. ATP:riboflavin 5'-phosphotransferase, EC 2.7.1.26
   Riboflavin + ATP <=> ADP + FMN  (cytosol)
   Genes: peg_929

8. ATP:FMN adenylyltransferase, EC 2.7.7.2
   ATP + FMN => PPi + FAD  (cytosol)
   Genes: peg_929

9. 3,4-Dihydroxy-2-butanone 4-phosphate synthase, EC 4.1.99.12
   D-Ribulose5-phosphate => 3-4-dihydroxy-2-butanone4-phosphate + H+ + Formate  (cytosol)
   Genes: peg_201 and peg_732

Subsystem: Riboflavin metabolism